One subsystem of 709_or_mb1_mdr_rdr_dp_mb2_lib_bz_fix (emmaatlls/git_repository_emma), a genome-scale metabolic model of an organism or community that the file does not name: 14 reactions and 13 genes.
The model file names no subsystems; reactions are grouped by the subsystem or pathway that their identifiers have in BiGG, VMH, KEGG or MetaCyc, so a group may be only a fragment of its pathway.

- H2O + Nicotinamide adenine dinucleotide + Propanal → 2 H+ + Nicotinamide adenine dinucleotide - reduced + Propionate (n-C3:0) in the cytosol. Aldehyde dehydrogenase  propanal  NAD, encoded by BFONLB_03067. MetaNetX MNXR95751.
- H2O + Nicotinamide adenine dinucleotide + Aminoacetaldehyde C2H5NO → Glycine + 2 H+ + Nicotinamide adenine dinucleotide - reduced in the cytosol. Aldehyde dehydrogenase  aminoacetaldehyde  NAD, encoded by BFONLB_03067. MetaNetX MNXR95752.
- H2O + S Methylmalonate semialdehyde + Nicotinamide adenine dinucleotide → 2 H+ + Methylmalonate + Nicotinamide adenine dinucleotide - reduced in the cytosol. Aldehyde dehydrogenase  methylmalonate semialdehyde  NAD, encoded by BFONLB_03067. MetaNetX MNXR95756.
- H2O + Hexanal + Nicotinamide adenine dinucleotide → 2 H+ + Hexanoate (n-C6:0) + Nicotinamide adenine dinucleotide - reduced in the cytosol. Aldehyde dehydrogenase  hexanal  NAD (EC 1.2.1.3, 1.2.1.36, 1.2.1.48, 1.2.1.5), encoded by BFONLB_03067. MetaNetX MNXR95758.
- L-Arabinose + H+ + Nicotinamide adenine dinucleotide phosphate - reduced ⇌ L Arabinitol + Nicotinamide adenine dinucleotide phosphate in the cytosol. Arabinose reductase (EC 1.1.1.2, 1.1.1.21), encoded by BFONLB_05700 or BFONLB_06360. MetaNetX MNXR95911.
- Formamide + H2O → Formate + Ammonium in the cytosol. FORAMD (EC 3.5.1.49), encoded by BFONLB_01794 or BFONLB_03371. Rhea 21948, 21949; KEGG R00524; MetaNetX MNXR99615.
- 2 Glyoxylate + H+ → 2 Hydroxy 3 oxopropanoate + CO2 in the cytosol. Glyoxalate carboligase (EC 4.1.1.47), no gene assigned. Rhea 10136, 10137; KEGG R00013; MetaNetX MNXR100303.
- (R)-Glycerate + Nicotinamide adenine dinucleotide ⇌ 2 Hydroxy 3 oxopropanoate + H+ + Nicotinamide adenine dinucleotide - reduced in the cytosol. 2 hydroxy 3 oxopropionate reductase  NAD (EC 1.1.1.60), encoded by BFONLB_01684. Rhea 18845, 18846; KEGG R01745; MetaNetX MNXR100682.
- ATP + D Gluconate ⇌ 6-Phospho-D-gluconate + ADP + H+ in the cytosol. Gluconokinase (EC 2.7.1.12), encoded by BFONLB_02545. Rhea 19433, 19434; KEGG R01737; MetaNetX MNXR100390.
- 2-Inosose + ATP → ADP + Dihydroxyacetone phosphate + 2 H+ + Malonate semialdehyde in the cytosol. Inositol catabolic reactions  lumped, no gene assigned. MetaNetX MNXR100843.
- 2-Methylcitrate ⇌ Methylisocitrate in the cytosol. Methyl cis aconitase, encoded by BFONLB_03618. MetaNetX MNXR95385.
- Dextrin + 2 H2O → 2 D-Glucose in the cytosol. Maltodextrin glucosidase  dextrin, encoded by BFONLB_01713. MetaNetX MNXR101624.
- H2O + Salicin 6-phosphate → 2 Hydroxymethyl phenol + D-Glucose 6-phosphate in the cytosol. Salicin 6 phosphate glucohydrolase (EC 3.2.1.86), encoded by BFONLB_06249. MetaNetX MNXR95104.
- Flavin adenine dinucleotide reduced [cytosol] + 2 H+ [extracellular space] + Menaquinone 7 [cytosol] → Flavin adenine dinucleotide oxidized [cytosol] + 2 H+ [cytosol] + Menaquinol 7 [cytosol]. Succinate dehydrogenase, encoded by BFONLB_06926 and BFONLB_06927 and BFONLB_06928. MetaNetX MNXR104631.

Genes: BFONLB_03067, BFONLB_05700, BFONLB_06360, BFONLB_01794, BFONLB_03371, BFONLB_02545, BFONLB_01684, BFONLB_03618, BFONLB_01713, BFONLB_06249, BFONLB_06926, BFONLB_06927, BFONLB_06928

Subsystem: Carbohydrates and related molecules